Organism: Homo sapiens
Category: Metabolic

## Description
A triglyceride (TG, triacylglycerol, TAG, or triacylglyceride) is an ester derived from glycerol and three fatty acids. Triglycerides are the main constituents of body fat in humans and other animals, as well as vegetable fat. They are also present in the blood to enable the bidirectional transference of adipose fat and blood glucose from the liver, and are a major component of human skin oils. (Wikipedia) De novo biosynthesis of triglycerides is also known as the phosphatidic acid pathway, and it is mainly associated with the liver and adipose tissue. All membrane-localized enzymes are coloured dark green in the image. First, dihydroxyacetone phosphate (or glycerone phosphate) from glycolysis is used by the cytosolic enzyme glycerol-3-phosphate dehydrogenase [NAD(+)] to synthesize sn-glycerol 3-phosphate. Second, the mitochondrial outer membrane enzyme glycerol-3-phosphate acyltransferase esterifies an acyl-group to the sn-1 position of sn-glycerol 3-phosphate to form 1-acyl-sn-glycerol 3-phosphate (lysophosphatidic acid or LPA). The next three steps are localized to the endoplasmic reticulum membrane. The enzyme 1-acyl-sn-glycerol-3-phosphate acyltransferase converts LPA into phosphatidic acid (1,2-diacyl-sn-glycerol 3-phosphate) by esterifying an acyl-group to the sn-2 position of the glycerol backbone. Next, magnesium-dependent phosphatidate phosphatase catalyzes the conversion of phosphatidic acid into diacylglycerol. Last, the enzyme diacylglycerol O-acyltransferase synthesizes triacylglycerol from diacylglycerol and a fatty acyl-CoA.

## Steps
1. NADH + Dihydroxyacetone phosphate + Hydrogen Ion => NAD + Glycerol 3-phosphate; enzyme: Glycerol-3-phosphate dehydrogenase [NAD(+)], cytoplasmic (GPD1)
2. Glycerol 3-phosphate + cis-Vaccenoyl-CoA => Coenzyme A + LPA(18:1(11Z)/0:0); enzyme: Glycerol-3-phosphate acyltransferase 1, mitochondrial (GPAM)
3. Nervonoyl-CoA + LPA(18:1(11Z)/0:0) => Coenzyme A + PA(18:1(11Z)/24:1(15Z)); enzyme: 1-acyl-sn-glycerol-3-phosphate acyltransferase alpha (AGPAT1)
4. Water + PA(18:1(11Z)/24:1(15Z)) => DG(18:1(11Z)/24:1(15Z)/0:0) + Phosphate; enzyme: Phosphatidate phosphatase LPIN1 (LPIN1)
5. DG(18:1(11Z)/24:1(15Z)/0:0) + Eicosadienoyl-CoA => Coenzyme A + TG(18:1(11Z)/24:1(15Z)/20:2(11Z,14Z)); enzyme: Diacylglycerol O-acyltransferase 1 (DGAT1)

## Linked pathways
Glycolysis via Dihydroxyacetone phosphate

## Proteins
Glycerol-3-phosphate acyltransferase 1, mitochondrial (GPAM, Q9HCL2); Glycerol-3-phosphate dehydrogenase [NAD(+)], cytoplasmic (GPD1, P21695); 1-acyl-sn-glycerol-3-phosphate acyltransferase alpha (AGPAT1, Q99943); Diacylglycerol O-acyltransferase 1 (DGAT1, O75907); Phosphatidate phosphatase LPIN1 (LPIN1, Q14693)

## Metabolites
Coenzyme A; DG(18:1(11Z)/24:1(15Z)/0:0); Dihydroxyacetone phosphate; Eicosadienoyl-CoA; Glycerol 3-phosphate; Hydrogen Ion; LPA(18:1(11Z)/0:0); NAD; NADH; Nervonoyl-CoA; PA(18:1(11Z)/24:1(15Z)); Phosphate; TG(18:1(11Z)/24:1(15Z)/20:2(11Z,14Z)); Water; cis-Vaccenoyl-CoA

## References
PMID 18238778, PMID 21873652, PMID 16214399, PMID 8944226, PMID 24549054, PMID 7772607, PMID 14702039, PMID 17974005

Pathway: De Novo Triacylglycerol Biosynthesis TG(18:1(11Z)/24:1(15Z)/20:2(11Z,14Z)) (SMP0033131, PW034033)